Pathway: Biotin metabolism - Helicobacter pylori Shi169
KEGG pathway hhq00780
Organism: Helicobacter pylori Shi169 (Prokaryotes > Bacteria > Campylobacterota > Helicobacter)
The steps and any description are KEGG's general ones. This genome's genes are matched to them by orthology.
Only part of this genome's gene assignments is listed here.
Class: Metabolism > Metabolism of cofactors and vitamins

Biotin biosynthesis, pimeloyl-ACP/CoA => biotin (module M00123, complete in this genome):
Step 1: Pimeloyl-[acyl-carrier protein] => 8-Amino-7-oxononanoate. Pimeloyl-[acyl-carrier protein] + L-Alanine <=> 8-Amino-7-oxononanoate + Acyl-carrier protein + CO2 (R10124, EC 2.3.1.47). Catalysed by 8-amino-7-oxononanoate synthase: HPSH169_03085.
Step 2: New starting compound: Pimeloyl-CoA => 8-Amino-7-oxononanoate. Pimeloyl-CoA + L-Alanine <=> 8-Amino-7-oxononanoate + CoA + CO2 (R03210, EC 2.3.1.47). Catalysed by 8-amino-7-oxononanoate synthase: HPSH169_03085.
Step 3: 8-Amino-7-oxononanoate => 7,8-Diaminononanoate. S-Adenosyl-L-methionine + 8-Amino-7-oxononanoate <=> S-Adenosyl-4-methylthio-2-oxobutanoate + 7,8-Diaminononanoate (R03231, EC 2.6.1.62). Catalysed by adenosylmethionine---8-amino-7-oxononanoate aminotransferase: HPSH169_04980.
Step 4: 7,8-Diaminononanoate => Dethiobiotin. ATP + 7,8-Diaminononanoate + CO2 <=> ADP + Orthophosphate + Dethiobiotin (R03182, EC 6.3.3.3). Catalysed by dethiobiotin synthetase: HPSH169_00135.
Step 5: Dethiobiotin => Biotin. Dethiobiotin + Sulfur donor + 2 S-Adenosyl-L-methionine + 2 e- + 2 H+ <=> Biotin + 2 L-Methionine + 2 5'-Deoxyadenosine (R01078, EC 2.8.1.6). Catalysed by biotin synthase: HPSH169_06900.

Pimeloyl-ACP biosynthesis, BioC-BioH pathway, malonyl-ACP => pimeloyl-ACP (module M00572, partly present):
Step 1: Malonyl-[acyl-carrier protein] => Malonyl-[acp] methyl ester. S-Adenosyl-L-methionine + Malonyl-[acyl-carrier protein] <=> S-Adenosyl-L-homocysteine + Malonyl-[acp] methyl ester (R09543, EC 2.1.1.197). Catalysed by malonyl-CoA O-methyltransferase: HPSH169_06240.
Step 2: Malonyl-[acp] methyl ester => 3-Ketoglutaryl-[acp] methyl ester. Malonyl-[acp] methyl ester + Malonyl-[acyl-carrier protein] <=> 3-Ketoglutaryl-[acp] methyl ester + CO2 + Acyl-carrier protein (R10115, EC 2.3.1.179). Catalysed by 3-oxoacyl-[acyl-carrier-protein] synthase II: HPSH169_02875.
Step 3: 3-Ketoglutaryl-[acp] methyl ester => 3-Hydroxyglutaryl-[acp] methyl ester. 3-Ketoglutaryl-[acp] methyl ester + NADPH + H+ <=> 3-Hydroxyglutaryl-[acp] methyl ester + NADP+ (R10116, EC 1.1.1.100). Catalysed by 3-oxoacyl-[acyl-carrier protein] reductase: fabG (HPSH169_02890).
Step 4: 3-Hydroxyglutaryl-[acp] methyl ester => Enoylglutaryl-[acp] methyl ester. 3-Hydroxyglutaryl-[acp] methyl ester <=> Enoylglutaryl-[acp] methyl ester + H2O (R10117, EC 4.2.1.59). Catalysed by 3-hydroxyacyl-[acyl-carrier-protein] dehydratase: fabZ (HPSH169_06845).
Step 5: Enoylglutaryl-[acp] methyl ester => Glutaryl-[acp] methyl ester. Enoylglutaryl-[acp] methyl ester + NADPH + H+ <=> Glutaryl-[acp] methyl ester + NADP+ (R10118, EC 1.3.1.10). Catalysed by enoyl-[acyl-carrier protein] reductase I: HPSH169_00960.
Step 6: Glutaryl-[acp] methyl ester => 3-Ketopimeloyl-[acp] methyl ester. Glutaryl-[acp] methyl ester + Malonyl-[acyl-carrier protein] <=> 3-Ketopimeloyl-[acp] methyl ester + CO2 + Acyl-carrier protein (R10119, EC 2.3.1.179). Catalysed by 3-oxoacyl-[acyl-carrier-protein] synthase II: HPSH169_02875.
Step 7: 3-Ketopimeloyl-[acp] methyl ester => 3-Hydroxypimeloyl-[acp] methyl ester. 3-Ketopimeloyl-[acp] methyl ester + NADPH + H+ <=> 3-Hydroxypimeloyl-[acp] methyl ester + NADP+ (R10120, EC 1.1.1.100). Catalysed by 3-oxoacyl-[acyl-carrier protein] reductase: fabG.
Step 8: 3-Hydroxypimeloyl-[acp] methyl ester => Enoylpimeloyl-[acp] methyl ester. 3-Hydroxypimeloyl-[acp] methyl ester <=> Enoylpimeloyl-[acp] methyl ester + H2O (R10121, EC 4.2.1.59). Catalysed by 3-hydroxyacyl-[acyl-carrier-protein] dehydratase: fabZ.
Step 9: Enoylpimeloyl-[acp] methyl ester => Pimeloyl-[acyl-carrier protein] methyl ester. Enoylpimeloyl-[acp] methyl ester + NADPH + H+ <=> Pimeloyl-[acyl-carrier protein] methyl ester + NADP+ (R10122, EC 1.3.1.10). Catalysed by enoyl-[acyl-carrier protein] reductase I: HPSH169_00960.
Step 10: Pimeloyl-[acyl-carrier protein] methyl ester => Pimeloyl-[acyl-carrier protein]. Reaction R09725.

Further reactions:
- 8-Amino-7-(carboxyamino)nonanoate => Dethiobiotin. 8-Amino-7-(carboxyamino)nonanoate + ATP <=> Dethiobiotin + ADP + Orthophosphate (R12934, EC 6.3.3.3). Catalysed by dethiobiotin synthetase: HPSH169_00135.
- Biotin => Biotinyl-5'-AMP. ATP + Biotin <=> Diphosphate + Biotinyl-5'-AMP (R01074, EC 6.3.4.15). Catalysed by BirA family transcriptional regulator, biotin operon repressor / biotin---[acetyl-CoA-carboxylase] ligase: HPSH169_05635.
- Biotinyl-5'-AMP => Holo-[carboxylase]. Biotinyl-5'-AMP + Apo-[carboxylase] <=> AMP + Holo-[carboxylase] (R05145, EC 6.3.4.15). Catalysed by BirA family transcriptional regulator, biotin operon repressor / biotin---[acetyl-CoA-carboxylase] ligase: HPSH169_05635.

Modules complete in this genome:
- Biotin biosynthesis, pimeloyl-ACP/CoA => biotin (M00123)
